Transport in an organism or community that the file does not name (part 1 of 2)
Subsystem of Aliivibrio_sp_A16_bc60_testmultiplegenomes (TheMEMOLab/SalmonMicrobialGenomeAtlas_SMGA), a genome-scale metabolic model of an organism or community that the file does not name. It holds 145 reactions and 220 genes.
The model file names no subsystems; reactions are grouped by the subsystem or pathway that their identifiers have in BiGG, VMH, KEGG or MetaCyc, so a group may be only a fragment of its pathway.

reaction | equation | compartment | EC | gene rule | PMID
R_rxn02005: trehalose transport via PEP Pyr PTS | Trehalose [extracellular space] + Phosphoenolpyruvate [cytosol] <=> Pyruvate [cytosol] + Alpha,alpha'-Trehalose 6-phosphate [cytosol] | several | - | Aliivibrio_sp._A16_bc60__testmultiplegenomes.RAST.CDS.3728 or Aliivibrio_sp._A16_bc60__testmultiplegenomes.RAST.CDS.3728 or (Aliivibrio_sp._A16_bc60__testmultiplegenomes.RAST.CDS.3074 or Aliivibrio_sp._A16_bc60__testmultiplegenomes.RAST.CDS.2687) | -
R_rxn05485: N Acetyl D glucosamine transport via PEP Pyr PTS | N-Acetyl-D-glucosamine [extracellular space] + Phosphoenolpyruvate [cytosol] <=> Pyruvate [cytosol] + N-Acetyl-D-glucosamine 6-phosphate [cytosol] | several | - | Aliivibrio_sp._A16_bc60__testmultiplegenomes.RAST.CDS.3074 or Aliivibrio_sp._A16_bc60__testmultiplegenomes.RAST.CDS.2687 | -
R_rxn05501: arbutin transport via PEP Pyr PTS | Arbutin [extracellular space] + Phosphoenolpyruvate [cytosol] <=> Pyruvate [cytosol] + Arbutin 6-phosphate [cytosol] | several | - | Aliivibrio_sp._A16_bc60__testmultiplegenomes.RAST.CDS.3074 or Aliivibrio_sp._A16_bc60__testmultiplegenomes.RAST.CDS.2687 | -
R_rxn05518: cellobiose transport via PEP Pyr PTS | Cellobiose [extracellular space] + Phosphoenolpyruvate [cytosol] <=> Pyruvate [cytosol] + 6-Phospho-beta-D-glucosyl-(1,4)-D-glucose [cytosol] | several | - | Aliivibrio_sp._A16_bc60__testmultiplegenomes.RAST.CDS.1905 or Aliivibrio_sp._A16_bc60__testmultiplegenomes.RAST.CDS.1904 | -
R_rxn05560: D fructose transport via PEP Pyr PTS | D-Fructose [extracellular space] + Phosphoenolpyruvate [cytosol] <=> Pyruvate [cytosol] + D-Fructose 1-phosphate [cytosol] | several | - | (Aliivibrio_sp._A16_bc60__testmultiplegenomes.RAST.CDS.3312 or Aliivibrio_sp._A16_bc60__testmultiplegenomes.RAST.CDS.4076) or ((Aliivibrio_sp._A16_bc60__testmultiplegenomes.RAST.CDS.3074 or Aliivibrio_sp._A16_bc60__testmultiplegenomes.RAST.CDS.2687) and Aliivibrio_sp._A16_bc60__testmultiplegenomes.RAST.CDS.3071) or Aliivibrio_sp._A16_bc60__testmultiplegenomes.RAST.CDS.3312 or (Aliivibrio_sp._A16_bc60__testmultiplegenomes.RAST.CDS.3314 or Aliivibrio_sp._A16_bc60__testmultiplegenomes.RAST.CDS.4127 or Aliivibrio_sp._A16_bc60__testmultiplegenomes.RAST.CDS.4076) or (Aliivibrio_sp._A16_bc60__testmultiplegenomes.RAST.CDS.3314 or Aliivibrio_sp._A16_bc60__testmultiplegenomes.RAST.CDS.4076 or Aliivibrio_sp._A16_bc60__testmultiplegenomes.RAST.CDS.4127) | -
R_rxn05567: Galactitol transport via PEP Pyr PTS | Galactitol [extracellular space] + Phosphoenolpyruvate [cytosol] <=> Pyruvate [cytosol] + Galactitol 1-phosphate [cytosol] | several | - | Aliivibrio_sp._A16_bc60__testmultiplegenomes.RAST.CDS.3074 or Aliivibrio_sp._A16_bc60__testmultiplegenomes.RAST.CDS.2687 | -
R_rxn05569: D glucosamine transport via PEP Pyr PTS | D-Glucosamine [extracellular space] + Phosphoenolpyruvate [cytosol] <=> Pyruvate [cytosol] + D-Glucosamine 6-phosphate [cytosol] | several | - | Aliivibrio_sp._A16_bc60__testmultiplegenomes.RAST.CDS.2687 or Aliivibrio_sp._A16_bc60__testmultiplegenomes.RAST.CDS.3074 | -
R_rxn05607: maltose transport via PEP Pyr PTS | Maltose [extracellular space] + Phosphoenolpyruvate [cytosol] <=> Pyruvate [cytosol] + Maltose 6'-phosphate [cytosol] | several | - | (Aliivibrio_sp._A16_bc60__testmultiplegenomes.RAST.CDS.307 or Aliivibrio_sp._A16_bc60__testmultiplegenomes.RAST.CDS.3503) or (Aliivibrio_sp._A16_bc60__testmultiplegenomes.RAST.CDS.3074 or Aliivibrio_sp._A16_bc60__testmultiplegenomes.RAST.CDS.2687) or Aliivibrio_sp._A16_bc60__testmultiplegenomes.RAST.CDS.1925 or Aliivibrio_sp._A16_bc60__testmultiplegenomes.RAST.CDS.1925 | -
R_rxn05610: D mannose transport via PEP Pyr PTS | D-Mannose [extracellular space] + Phosphoenolpyruvate [cytosol] <=> Pyruvate [cytosol] + D-Mannose 6-phosphate [cytosol] | several | - | (Aliivibrio_sp._A16_bc60__testmultiplegenomes.RAST.CDS.3074 or Aliivibrio_sp._A16_bc60__testmultiplegenomes.RAST.CDS.2687) or (Aliivibrio_sp._A16_bc60__testmultiplegenomes.RAST.CDS.4071 or Aliivibrio_sp._A16_bc60__testmultiplegenomes.RAST.CDS.4072) or (Aliivibrio_sp._A16_bc60__testmultiplegenomes.RAST.CDS.4071 or Aliivibrio_sp._A16_bc60__testmultiplegenomes.RAST.CDS.4072) or (Aliivibrio_sp._A16_bc60__testmultiplegenomes.RAST.CDS.4071 or Aliivibrio_sp._A16_bc60__testmultiplegenomes.RAST.CDS.4072) | -
R_rxn08879: Mannose 6 phosphate transport via phosphate antiport periplasm | 2 Phosphate [cytosol] + D-Mannose 6-phosphate [extracellular space] <=> 2 Phosphate [extracellular space] + D-Mannose 6-phosphate [cytosol] | several | - | Aliivibrio_sp._A16_bc60__testmultiplegenomes.RAST.CDS.3132 | -
R_rxn05617: mannitol transport via PEP Pyr PTS | D-Mannitol [extracellular space] + Phosphoenolpyruvate [cytosol] <=> Pyruvate [cytosol] + D-Mannitol 1-phosphate [cytosol] | several | - | (Aliivibrio_sp._A16_bc60__testmultiplegenomes.RAST.CDS.3074 or Aliivibrio_sp._A16_bc60__testmultiplegenomes.RAST.CDS.2687) or Aliivibrio_sp._A16_bc60__testmultiplegenomes.RAST.CDS.3154 or (Aliivibrio_sp._A16_bc60__testmultiplegenomes.RAST.CDS.399 or Aliivibrio_sp._A16_bc60__testmultiplegenomes.RAST.CDS.3155) or (Aliivibrio_sp._A16_bc60__testmultiplegenomes.RAST.CDS.3155 or Aliivibrio_sp._A16_bc60__testmultiplegenomes.RAST.CDS.399) or Aliivibrio_sp._A16_bc60__testmultiplegenomes.RAST.CDS.399 | -
R_rxn05647: salicin transport via PEP Pyr PTS | Salicin [extracellular space] + Phosphoenolpyruvate [cytosol] <=> Pyruvate [cytosol] + salc6p [cytosol] | several | - | Aliivibrio_sp._A16_bc60__testmultiplegenomes.RAST.CDS.3074 or Aliivibrio_sp._A16_bc60__testmultiplegenomes.RAST.CDS.2687 | -
R_rxn05655: sucrose transport via PEP Pyr PTS | Sucrose [extracellular space] + Phosphoenolpyruvate [cytosol] <=> Pyruvate [cytosol] + Sucrose 6-phosphate [cytosol] | several | - | Aliivibrio_sp._A16_bc60__testmultiplegenomes.RAST.CDS.2687 or Aliivibrio_sp._A16_bc60__testmultiplegenomes.RAST.CDS.3074 | -
R_rxn08048: N acetylmuramate transport via PEP Pyr PTS periplasm | N-Acetylmuramate [extracellular space] + Phosphoenolpyruvate [cytosol] <=> Pyruvate [cytosol] + N-acetylmuramate 6-phosphate [cytosol] | several | - | Aliivibrio_sp._A16_bc60__testmultiplegenomes.RAST.CDS.1749 or Aliivibrio_sp._A16_bc60__testmultiplegenomes.RAST.CDS.1749 | -
R_rxn08882: RXN0 2522cp | 2(alpha-D-Mannosyl)-D-glycerate [extracellular space] + Phosphoenolpyruvate [cytosol] <=> Pyruvate [cytosol] + 2(alpha-D-Mannosyl-6-phosphate)-D-glycerate [cytosol] | several | - | Aliivibrio_sp._A16_bc60__testmultiplegenomes.RAST.CDS.3137 or Aliivibrio_sp._A16_bc60__testmultiplegenomes.RAST.CDS.3137 or Aliivibrio_sp._A16_bc60__testmultiplegenomes.RAST.CDS.3137 | -
R_rxn09242: D sorbitol transport via PEP Pyr PTS periplasm | D-Sorbitol [extracellular space] + Phosphoenolpyruvate [cytosol] <=> Pyruvate [cytosol] + D-Sorbitol 6-phosphate [cytosol] | several | - | Aliivibrio_sp._A16_bc60__testmultiplegenomes.RAST.CDS.3074 or Aliivibrio_sp._A16_bc60__testmultiplegenomes.RAST.CDS.2687 | -
R_rxn05145: phosphate transporting ATPase | ATP [cytosol] + H2O [cytosol] + Phosphate [extracellular space] => H+ [cytosol] + ADP [cytosol] + 2 Phosphate [cytosol] | several | 3.6.3.27, 3.A.1.7.-, 7.3.2.1 | (Aliivibrio_sp._A16_bc60__testmultiplegenomes.RAST.CDS.42 or Aliivibrio_sp._A16_bc60__testmultiplegenomes.RAST.CDS.2384 or Aliivibrio_sp._A16_bc60__testmultiplegenomes.RAST.CDS.3690) or (Aliivibrio_sp._A16_bc60__testmultiplegenomes.RAST.CDS.41 or Aliivibrio_sp._A16_bc60__testmultiplegenomes.RAST.CDS.2385) or (Aliivibrio_sp._A16_bc60__testmultiplegenomes.RAST.CDS.38 or Aliivibrio_sp._A16_bc60__testmultiplegenomes.RAST.CDS.2387) or Aliivibrio_sp._A16_bc60__testmultiplegenomes.RAST.CDS.4092 or (Aliivibrio_sp._A16_bc60__testmultiplegenomes.RAST.CDS.2386 or Aliivibrio_sp._A16_bc60__testmultiplegenomes.RAST.CDS.40 or Aliivibrio_sp._A16_bc60__testmultiplegenomes.RAST.CDS.39) | -
R_rxn05148: Heme transport via ABC system | ATP [cytosol] + H2O [cytosol] + Protoheme [extracellular space] => H+ [cytosol] + ADP [cytosol] + Phosphate [cytosol] + Protoheme [cytosol] | several | - | Aliivibrio_sp._A16_bc60__testmultiplegenomes.RAST.CDS.2610 or Aliivibrio_sp._A16_bc60__testmultiplegenomes.RAST.CDS.2609 or Aliivibrio_sp._A16_bc60__testmultiplegenomes.RAST.CDS.2611 or Aliivibrio_sp._A16_bc60__testmultiplegenomes.RAST.CDS.2608 | -
R_rxn05150: zinc transport via ABC system | ATP [cytosol] + H2O [cytosol] + Zinc [extracellular space] => H+ [cytosol] + ADP [cytosol] + Phosphate [cytosol] + Zinc [cytosol] | several | 3.A.1.15.-, 7.2.2.s | Aliivibrio_sp._A16_bc60__testmultiplegenomes.RAST.CDS.1448 or Aliivibrio_sp._A16_bc60__testmultiplegenomes.RAST.CDS.1446 or Aliivibrio_sp._A16_bc60__testmultiplegenomes.RAST.CDS.1447 | -
R_rxn05153: sulfate transporting ATPase | ATP [cytosol] + H2O [cytosol] + Sulfate [extracellular space] => H+ [cytosol] + ADP [cytosol] + Phosphate [cytosol] + Sulfate [cytosol] | several | 3.6.3.25 | Aliivibrio_sp._A16_bc60__testmultiplegenomes.RAST.CDS.2684 | -
R_rxn05651: sulfate transport in via proton symport | H+ [extracellular space] + Sulfate [extracellular space] <=> H+ [cytosol] + Sulfate [cytosol] | several | 2.A.53.-.- | Aliivibrio_sp._A16_bc60__testmultiplegenomes.RAST.CDS.2525 or Aliivibrio_sp._A16_bc60__testmultiplegenomes.RAST.CDS.2953 or Aliivibrio_sp._A16_bc60__testmultiplegenomes.RAST.CDS.2928 | -
R_rxn05154: ATP phosphohydrolase polar amino acid importing | ATP [cytosol] + H2O [cytosol] + L-Arginine [extracellular space] => H+ [cytosol] + ADP [cytosol] + Phosphate [cytosol] + L-Arginine [cytosol] | several | 3.6.3.21, 3.A.1.3.- | Aliivibrio_sp._A16_bc60__testmultiplegenomes.RAST.CDS.2360 or Aliivibrio_sp._A16_bc60__testmultiplegenomes.RAST.CDS.2358 | -
R_rxn05303: TRANS RXNBWI 115637cemaizeexpARG | L-Arginine [extracellular space] + H+ [extracellular space] <=> H+ [cytosol] + L-Arginine [cytosol] | several | - | unknown gene | -
R_rxn08153: arginineornithine antiporter periplasm | L-Arginine [extracellular space] + Ornithine [cytosol] <=> Ornithine [extracellular space] + L-Arginine [cytosol] | several | - | Aliivibrio_sp._A16_bc60__testmultiplegenomes.RAST.CDS.2691 | -
R_rxn05156: ornithine transport via ABC system | ATP [cytosol] + H2O [cytosol] + Ornithine [extracellular space] => H+ [cytosol] + ADP [cytosol] + Phosphate [cytosol] + Ornithine [cytosol] | several | 3.6.3.21 | Aliivibrio_sp._A16_bc60__testmultiplegenomes.RAST.CDS.2359 or Aliivibrio_sp._A16_bc60__testmultiplegenomes.RAST.CDS.2360 or Aliivibrio_sp._A16_bc60__testmultiplegenomes.RAST.CDS.2358 or Aliivibrio_sp._A16_bc60__testmultiplegenomes.RAST.CDS.2357 | -
R_rxn09214: putrescineornithine antiporter periplasm | Putrescine [extracellular space] + Ornithine [cytosol] <=> Ornithine [extracellular space] + Putrescine [cytosol] | several | - | Aliivibrio_sp._A16_bc60__testmultiplegenomes.RAST.CDS.2841 | -
R_rxn05160: monosaccharide transporting ATPase | ATP [cytosol] + H2O [cytosol] + D-Ribose [extracellular space] => H+ [cytosol] + ADP [cytosol] + Phosphate [cytosol] + D-Ribose [cytosol] | several | 3.6.3.17 | Aliivibrio_sp._A16_bc60__testmultiplegenomes.RAST.CDS.2145 or Aliivibrio_sp._A16_bc60__testmultiplegenomes.RAST.CDS.2146 or Aliivibrio_sp._A16_bc60__testmultiplegenomes.RAST.CDS.2143 or Aliivibrio_sp._A16_bc60__testmultiplegenomes.RAST.CDS.2144 | -
R_rxn05163: putrescine transport via ABC system | ATP [cytosol] + H2O [cytosol] + Putrescine [extracellular space] => H+ [cytosol] + ADP [cytosol] + Phosphate [cytosol] + Putrescine [cytosol] | several | 3.6.3.31 | Aliivibrio_sp._A16_bc60__testmultiplegenomes.RAST.CDS.1990 or (Aliivibrio_sp._A16_bc60__testmultiplegenomes.RAST.CDS.1992 or Aliivibrio_sp._A16_bc60__testmultiplegenomes.RAST.CDS.1991) or (Aliivibrio_sp._A16_bc60__testmultiplegenomes.RAST.CDS.2984 or Aliivibrio_sp._A16_bc60__testmultiplegenomes.RAST.CDS.1988) or Aliivibrio_sp._A16_bc60__testmultiplegenomes.RAST.CDS.1989 | -
R_rxn05164: ATP phosphohydrolase polar amino acid importing | ATP [cytosol] + H2O [cytosol] + L-Histidine [extracellular space] => H+ [cytosol] + ADP [cytosol] + Phosphate [cytosol] + L-Histidine [cytosol] | several | 3.6.3.21 | Aliivibrio_sp._A16_bc60__testmultiplegenomes.RAST.CDS.2359 or Aliivibrio_sp._A16_bc60__testmultiplegenomes.RAST.CDS.2357 | -
R_rxn05299: TRANS RXNBWI 115637cemaizeexpHIS | H+ [extracellular space] + L-Histidine [extracellular space] <=> H+ [cytosol] + L-Histidine [cytosol] | several | - | unknown gene | -
R_rxn05170: TRANS RXNAVI 26732cebrachyexpCPD 3609 | ATP [cytosol] + H2O [cytosol] + Maltose [extracellular space] => H+ [cytosol] + ADP [cytosol] + Phosphate [cytosol] + Maltose [cytosol] | several | 3.6.3.18, 3.6.3.19, 3.A.1.1.- | (Aliivibrio_sp._A16_bc60__testmultiplegenomes.RAST.CDS.3467 or Aliivibrio_sp._A16_bc60__testmultiplegenomes.RAST.CDS.3502 or Aliivibrio_sp._A16_bc60__testmultiplegenomes.RAST.CDS.1934 or Aliivibrio_sp._A16_bc60__testmultiplegenomes.RAST.CDS.3173 or Aliivibrio_sp._A16_bc60__testmultiplegenomes.RAST.CDS.3258 or Aliivibrio_sp._A16_bc60__testmultiplegenomes.RAST.CDS.2806) or Aliivibrio_sp._A16_bc60__testmultiplegenomes.RAST.CDS.2983 or (Aliivibrio_sp._A16_bc60__testmultiplegenomes.RAST.CDS.3503 or Aliivibrio_sp._A16_bc60__testmultiplegenomes.RAST.CDS.307) or (Aliivibrio_sp._A16_bc60__testmultiplegenomes.RAST.CDS.3174 or Aliivibrio_sp._A16_bc60__testmultiplegenomes.RAST.CDS.3504 or Aliivibrio_sp._A16_bc60__testmultiplegenomes.RAST.CDS.3468 or Aliivibrio_sp._A16_bc60__testmultiplegenomes.RAST.CDS.3257) or Aliivibrio_sp._A16_bc60__testmultiplegenomes.RAST.CDS.2982 or (Aliivibrio_sp._A16_bc60__testmultiplegenomes.RAST.CDS.3506 or Aliivibrio_sp._A16_bc60__testmultiplegenomes.RAST.CDS.3168 or Aliivibrio_sp._A16_bc60__testmultiplegenomes.RAST.CDS.3466 or Aliivibrio_sp._A16_bc60__testmultiplegenomes.RAST.CDS.3255) or (Aliivibrio_sp._A16_bc60__testmultiplegenomes.RAST.CDS.3505 or Aliivibrio_sp._A16_bc60__testmultiplegenomes.RAST.CDS.3256 or Aliivibrio_sp._A16_bc60__testmultiplegenomes.RAST.CDS.3175 or Aliivibrio_sp._A16_bc60__testmultiplegenomes.RAST.CDS.3469) | -
R_rxn05174: nickel transport via ABC system | ATP [cytosol] + H2O [cytosol] + Nickel [extracellular space] => H+ [cytosol] + ADP [cytosol] + Phosphate [cytosol] + Nickel [cytosol] | several | 3.6.3.24, 7.2.2.i | (Aliivibrio_sp._A16_bc60__testmultiplegenomes.RAST.CDS.1309 or Aliivibrio_sp._A16_bc60__testmultiplegenomes.RAST.CDS.1308) or (Aliivibrio_sp._A16_bc60__testmultiplegenomes.RAST.CDS.2943 or Aliivibrio_sp._A16_bc60__testmultiplegenomes.RAST.CDS.1306) or Aliivibrio_sp._A16_bc60__testmultiplegenomes.RAST.CDS.1285 or Aliivibrio_sp._A16_bc60__testmultiplegenomes.RAST.CDS.1284 or Aliivibrio_sp._A16_bc60__testmultiplegenomes.RAST.CDS.1282 or Aliivibrio_sp._A16_bc60__testmultiplegenomes.RAST.CDS.1283 or (Aliivibrio_sp._A16_bc60__testmultiplegenomes.RAST.CDS.1305 or Aliivibrio_sp._A16_bc60__testmultiplegenomes.RAST.CDS.560 or Aliivibrio_sp._A16_bc60__testmultiplegenomes.RAST.CDS.2944 or Aliivibrio_sp._A16_bc60__testmultiplegenomes.RAST.CDS.561) or Aliivibrio_sp._A16_bc60__testmultiplegenomes.RAST.CDS.1286 | -
R_rxn05177: thiamine transport via ABC system | ATP [cytosol] + H2O [cytosol] + Thiamin [extracellular space] => H+ [cytosol] + ADP [cytosol] + Phosphate [cytosol] + Thiamin [cytosol] | several | 7.6.2.p | (Aliivibrio_sp._A16_bc60__testmultiplegenomes.RAST.CDS.868 or Aliivibrio_sp._A16_bc60__testmultiplegenomes.RAST.CDS.869) and Aliivibrio_sp._A16_bc60__testmultiplegenomes.RAST.CDS.870 and Aliivibrio_sp._A16_bc60__testmultiplegenomes.RAST.CDS.867 | -
R_rxn09657: Thiamine transporter | H+ [extracellular space] + Thiamin [extracellular space] <=> H+ [cytosol] + Thiamin [cytosol] | several | - | unknown gene | -
R_rxn05181: Glycine betaine transport via ABC system | ATP [cytosol] + H2O [cytosol] + Glycine betaine [extracellular space] => H+ [cytosol] + ADP [cytosol] + Phosphate [cytosol] + Glycine betaine [cytosol] | several | 3.A.1.12.- | (Aliivibrio_sp._A16_bc60__testmultiplegenomes.RAST.CDS.3213 or Aliivibrio_sp._A16_bc60__testmultiplegenomes.RAST.CDS.2926) or Aliivibrio_sp._A16_bc60__testmultiplegenomes.RAST.CDS.3215 or Aliivibrio_sp._A16_bc60__testmultiplegenomes.RAST.CDS.3214 | -
R_rxn05579: Glycine betaine transport via proton symport reversible | Glycine betaine [extracellular space] + H+ [extracellular space] <=> H+ [cytosol] + Glycine betaine [cytosol] | several | 2.A.1.6.- | Aliivibrio_sp._A16_bc60__testmultiplegenomes.RAST.CDS.2082 or Aliivibrio_sp._A16_bc60__testmultiplegenomes.RAST.CDS.1754 or Aliivibrio_sp._A16_bc60__testmultiplegenomes.RAST.CDS.1300 | -
R_rxn05183: D methionine transport via ABC system | ATP [cytosol] + H2O [cytosol] + D-Methionine [extracellular space] => H+ [cytosol] + ADP [cytosol] + Phosphate [cytosol] + D-Methionine [cytosol] | several | 7.4.2.j | Aliivibrio_sp._A16_bc60__testmultiplegenomes.RAST.CDS.1291 and Aliivibrio_sp._A16_bc60__testmultiplegenomes.RAST.CDS.1292 | -
R_rxn05187: Vitamin ABC transport | ATP [cytosol] + H2O [cytosol] + cbl3 [extracellular space] => H+ [cytosol] + ADP [cytosol] + Phosphate [cytosol] + cbl3 [cytosol] | several | - | Aliivibrio_sp._A16_bc60__testmultiplegenomes.RAST.CDS.2827 | -
R_rxn05195: ATP phosphohydrolase ferric ion transporting | ATP [cytosol] + H2O [cytosol] + Iron (Fe3+) [extracellular space] => H+ [cytosol] + ADP [cytosol] + Phosphate [cytosol] + Iron (Fe3+) [cytosol] | several | 3.6.3.30, 7.2.2.e | unknown gene | -
R_rxn05197: Uracil permease | H+ [extracellular space] + Uracil [extracellular space] <=> H+ [cytosol] + Uracil [cytosol] | several | 2.A.40.-.- | Aliivibrio_sp._A16_bc60__testmultiplegenomes.RAST.CDS.2718 or Aliivibrio_sp._A16_bc60__testmultiplegenomes.RAST.CDS.2718 | -
R_rxn05201: TRANS RXNBWI 115572cemaizeexpHYPOXANTHINE | H+ [extracellular space] + Hypoxanthine [extracellular space] <=> H+ [cytosol] + Hypoxanthine [cytosol] | several | - | Aliivibrio_sp._A16_bc60__testmultiplegenomes.RAST.CDS.3199 | -
R_rxn05202: TRANS RXN 206ce | H+ [extracellular space] + Xanthine [extracellular space] <=> H+ [cytosol] + Xanthine [cytosol] | several | 2.A.40.-.- | Aliivibrio_sp._A16_bc60__testmultiplegenomes.RAST.CDS.720 or Aliivibrio_sp._A16_bc60__testmultiplegenomes.RAST.CDS.720 | -
R_rxn05205: Transport of deoxycytidine extracellular | Deoxycytidine [extracellular space] + H+ [extracellular space] <=> H+ [cytosol] + Deoxycytidine [cytosol] | several | - | Aliivibrio_sp._A16_bc60__testmultiplegenomes.RAST.CDS.81 or Aliivibrio_sp._A16_bc60__testmultiplegenomes.RAST.CDS.1995 or Aliivibrio_sp._A16_bc60__testmultiplegenomes.RAST.CDS.1108 or Aliivibrio_sp._A16_bc60__testmultiplegenomes.RAST.CDS.1725 | -
R_rxn05209: TRANS RXNBWI 115525cemaizeexpNA plus | 2 H+ [cytosol] + Sodium [extracellular space] <=> 2 H+ [extracellular space] + Sodium [cytosol] | several | - | Aliivibrio_sp._A16_bc60__testmultiplegenomes.RAST.CDS.2094 or Aliivibrio_sp._A16_bc60__testmultiplegenomes.RAST.CDS.2711 or Aliivibrio_sp._A16_bc60__testmultiplegenomes.RAST.CDS.646 or (Aliivibrio_sp._A16_bc60__testmultiplegenomes.RAST.CDS.4080 and Aliivibrio_sp._A16_bc60__testmultiplegenomes.RAST.CDS.1931) or Aliivibrio_sp._A16_bc60__testmultiplegenomes.RAST.CDS.4080 or Aliivibrio_sp._A16_bc60__testmultiplegenomes.RAST.CDS.408 or (Aliivibrio_sp._A16_bc60__testmultiplegenomes.RAST.CDS.1511 or Aliivibrio_sp._A16_bc60__testmultiplegenomes.RAST.CDS.3569) or Aliivibrio_sp._A16_bc60__testmultiplegenomes.RAST.CDS.2609 or Aliivibrio_sp._A16_bc60__testmultiplegenomes.RAST.CDS.2611 or Aliivibrio_sp._A16_bc60__testmultiplegenomes.RAST.CDS.2608 or Aliivibrio_sp._A16_bc60__testmultiplegenomes.RAST.CDS.2610 or Aliivibrio_sp._A16_bc60__testmultiplegenomes.RAST.CDS.2956 or Aliivibrio_sp._A16_bc60__testmultiplegenomes.RAST.CDS.988 or Aliivibrio_sp._A16_bc60__testmultiplegenomes.RAST.CDS.3412 | -
R_rxn05215: Alanine Sodium symporter | L-Alanine [extracellular space] + Sodium [extracellular space] => L-Alanine [cytosol] + Sodium [cytosol] | several | - | Aliivibrio_sp._A16_bc60__testmultiplegenomes.RAST.CDS.74 or Aliivibrio_sp._A16_bc60__testmultiplegenomes.RAST.CDS.128 | -
R_rxn05496: TRANS RXNBWI 115637cemaizeexpL ALPHA ALANINE | L-Alanine [extracellular space] + H+ [extracellular space] <=> H+ [cytosol] + L-Alanine [cytosol] | several | - | Aliivibrio_sp._A16_bc60__testmultiplegenomes.RAST.CDS.128 or Aliivibrio_sp._A16_bc60__testmultiplegenomes.RAST.CDS.74 | -
R_rxn05217: TRANS RXNBWI 115637cemaizeexpL ASPARTATE | L-Aspartate [extracellular space] + H+ [extracellular space] <=> H+ [cytosol] + L-Aspartate [cytosol] | several | - | Aliivibrio_sp._A16_bc60__testmultiplegenomes.RAST.CDS.1790 or Aliivibrio_sp._A16_bc60__testmultiplegenomes.RAST.CDS.1658 | -
R_rxn05219: nonpolar amino acid transporting ATPase | ATP [cytosol] + H2O [cytosol] + L-Methionine [extracellular space] => H+ [cytosol] + ADP [cytosol] + Phosphate [cytosol] + L-Methionine [cytosol] | several | 3.6.3.22 | (Aliivibrio_sp._A16_bc60__testmultiplegenomes.RAST.CDS.1291 and Aliivibrio_sp._A16_bc60__testmultiplegenomes.RAST.CDS.1292) or Aliivibrio_sp._A16_bc60__testmultiplegenomes.RAST.CDS.1293 | -
R_rxn09672: TRANS RXNBWI 115637cemaizeexpMET | H+ [extracellular space] + L-Methionine [extracellular space] <=> H+ [cytosol] + L-Methionine [cytosol] | several | - | unknown gene | -
R_rxn05226: D glucose transport via PEP Pyr PTS | D-Glucose [extracellular space] + Phosphoenolpyruvate [cytosol] => Pyruvate [cytosol] + D-Glucose 6-phosphate [cytosol] | several | - | (Aliivibrio_sp._A16_bc60__testmultiplegenomes.RAST.CDS.3074 or Aliivibrio_sp._A16_bc60__testmultiplegenomes.RAST.CDS.2687) or Aliivibrio_sp._A16_bc60__testmultiplegenomes.RAST.CDS.1925 or Aliivibrio_sp._A16_bc60__testmultiplegenomes.RAST.CDS.2688 or (Aliivibrio_sp._A16_bc60__testmultiplegenomes.RAST.CDS.2507 or Aliivibrio_sp._A16_bc60__testmultiplegenomes.RAST.CDS.3496) or (Aliivibrio_sp._A16_bc60__testmultiplegenomes.RAST.CDS.2746 or Aliivibrio_sp._A16_bc60__testmultiplegenomes.RAST.CDS.3422) or Aliivibrio_sp._A16_bc60__testmultiplegenomes.RAST.CDS.2686 or (Aliivibrio_sp._A16_bc60__testmultiplegenomes.RAST.CDS.3496 or Aliivibrio_sp._A16_bc60__testmultiplegenomes.RAST.CDS.2507) or Aliivibrio_sp._A16_bc60__testmultiplegenomes.RAST.CDS.1925 | -
R_rxn05563: Glucose 6 phosphate transport via phosphate antiport | 2 Phosphate [cytosol] + D-Glucose 6-phosphate [extracellular space] <=> 2 Phosphate [extracellular space] + D-Glucose 6-phosphate [cytosol] | several | - | Aliivibrio_sp._A16_bc60__testmultiplegenomes.RAST.CDS.3132 | -
R_rxn05243: TRANS RXNBWI 115637cemaizeexpLEU | H+ [extracellular space] + L-Leucine [extracellular space] <=> H+ [cytosol] + L-Leucine [cytosol] | several | - | unknown gene | -
R_rxn05244: TRANS RXNBWI 115637cemaizeexpILE | H+ [extracellular space] + L-Isoleucine [extracellular space] <=> H+ [cytosol] + L-Isoleucine [cytosol] | several | - | unknown gene | -
R_rxn05255: folate transport via proton simport | Folate [extracellular space] + H+ [extracellular space] <=> H+ [cytosol] + Folate [cytosol] | several | - | unknown gene | -
R_rxn05300: TRANS RXNBWI 115637cemaizeexpTHR | H+ [extracellular space] + L-Threonine [extracellular space] <=> H+ [cytosol] + L-Threonine [cytosol] | several | - | unknown gene | -
R_rxn05301: TRANS RXNBWI 115637cemaizeexpTYR | H+ [extracellular space] + L-Tyrosine [extracellular space] <=> H+ [cytosol] + L-Tyrosine [cytosol] | several | 2.A.3.1.- | Aliivibrio_sp._A16_bc60__testmultiplegenomes.RAST.CDS.1826 or Aliivibrio_sp._A16_bc60__testmultiplegenomes.RAST.CDS.1800 or Aliivibrio_sp._A16_bc60__testmultiplegenomes.RAST.CDS.1801 | -
R_rxn05306: TRANS RXNBWI 115637cemaizeexpPHE | H+ [extracellular space] + L-Phenylalanine [extracellular space] <=> H+ [cytosol] + L-Phenylalanine [cytosol] | several | 2.A.3.1.- | unknown gene | -
R_rxn05307: TRANS RXNBWI 115637cemaizeexpSER | H+ [extracellular space] + L-Serine [extracellular space] <=> H+ [cytosol] + L-Serine [cytosol] | several | 2.A.42.-.- | Aliivibrio_sp._A16_bc60__testmultiplegenomes.RAST.CDS.1806 | -
R_rxn05308: Pantothenate reversible transport via proton symport | H+ [extracellular space] + pnto_R [extracellular space] <=> H+ [cytosol] + pnto_R [cytosol] | several | - | unknown gene | -
R_rxn05310: Nicotinate transport Plasma membrane | Nicotinate [extracellular space] <=> Nicotinate [cytosol] | several | - | unknown gene | -
R_rxn05312: Inorganic phosphate transporter | H+ [cytosol] + Phosphate [cytosol] => H+ [extracellular space] + Phosphate [extracellular space] | several | 2.A.20.-.- | Aliivibrio_sp._A16_bc60__testmultiplegenomes.RAST.CDS.277 | -
R_rxn05313: phosphate transport inout via three Na plus symporter | 3 Sodium [extracellular space] + Phosphate [extracellular space] => Phosphate [cytosol] + 3 Sodium [cytosol] | several | 2.A.58.-.- | Aliivibrio_sp._A16_bc60__testmultiplegenomes.RAST.CDS.1068 | -
R_rxn05319: TRANS RXNBWI 115401cemaizeexpOH | H2O [extracellular space] <=> H2O [cytosol] | several | - | Aliivibrio_sp._A16_bc60__testmultiplegenomes.RAST.CDS.2177 | -
R_rxn05466: TRANS RXN 173ce | Ammonium [extracellular space] <=> Ammonium [cytosol] | several | - | Aliivibrio_sp._A16_bc60__testmultiplegenomes.RAST.CDS.1042 | -
R_rxn05467: CO2 transporter via diffusion | CO2 [extracellular space] <=> CO2 [cytosol] | several | - | unknown gene | -
R_rxn05468: TRANS RXNAVI 26568ce | O2 [extracellular space] => O2 [cytosol] | several | - | unknown gene | -